One subsystem of Path2Models BMID000000141952, a genome-scale metabolic model of Haemophilus influenzae F3047: 1 reaction and 6 genes.
The model assigns no subsystems; reactions are grouped by the KEGG pathway of their KEGG reaction, so a group may be only a fragment of its pathway. Arrows are two-way because the pipeline did not curate directions.

reaction | equation | compartment | EC | gene rule | PMID
Urea amidohydrolase | 2 H(+) + urea + H2O <-> CO(2) + 2 NH4(+) | intracellular | 3.5.1.5 | HICON_08780 or HICON_08790 or HICON_08800 or MetaCyc_GJ9O_631_MONOMER or MetaCyc_GJ9O_632_MONOMER or MetaCyc_GJ9O_633_MONOMER | -

Subsystem: Atrazine degradation